One subsystem of Path2Models BMID000000141594, a genome-scale metabolic model of Pelagibacterium halotolerans (strain JCM 15775 / CGMCC 1.7692 / B2): 9 reactions and 12 genes.
The model assigns no subsystems; reactions are grouped by the KEGG pathway of their KEGG reaction, so a group may be only a fragment of its pathway. Arrows are two-way because the pipeline did not curate directions.

1. Chloroacetic acid halidohydrolase, EC 3.8.1.10, 3.8.1.2, 3.8.1.3, 3.8.1.9
   H(+) + glycolate + Cl(-) <=> chloroacetate + H2O  (intracellular)
   Genes: KKY_31 or MetaCyc_GJXT_31_MONOMER
   KEGG R05287

2. Chloroacetaldehyde:NAD+ oxidoreductase, EC 1.2.1.-, 1.2.1.3
   2 H(+) + NADH(2-) + chloroacetate <=> chloroacetaldehyde + H2O + NAD(+)  (intracellular)
   Genes: KKY_2530 or KKY_26 or KKY_3793
   KEGG R05286

3. 2-chloroethanol:cytochrome c oxidoreductase, EC 1.1.2.8
   2 H(+) + chloroacetaldehyde + 2 ferrocytochrome c <=> 2 ferricytochrome c + 2-chloroethanol  (intracellular)
   Genes: KKY_1072 or KKY_1190 or KKY_201 or KKY_351
   KEGG R05285

4. 2-chloroethanol:cytochrome c oxidoreductase, EC 1.1.2.7
   2 H(+) + 2 a reduced cytochrome cL + chloroacetaldehyde <=> 2-chloroethanol + 2 Cytochrome cL  (intracellular)
   Genes: KKY_1072 or KKY_1190 or KKY_201 or KKY_351
   KEGG R09128

5. trans-3-Chloro-2-propene-1-ol:NAD+ oxidoreductase, EC 1.1.1.1
   H(+) + NADH(2-) + trans-3-Chloroallyl aldehyde <=> 3-chloroprop-2-en-1-ol + NAD(+)  (intracellular)
   Genes: KKY_1743 or KKY_3847
   KEGG R05233

6. cis-3-chloro-2-propene-1-ol:NAD+ oxidoreductase, EC 1.1.1.1
   H(+) + NADH(2-) + cis-3-Chloroallyl aldehyde <=> cis-3-chloroprop-2-en-1-ol + NAD(+)  (intracellular)
   Genes: KKY_1743 or KKY_3847
   KEGG R05234

7. Formaldehyde:NAD+ oxidoreductase, EC 1.2.1.22, 1.2.1.24, 1.2.1.3, 1.2.1.32, 1.2.1.46, 1.5.1.12
   H2O + formaldehyde + NAD(+) <=> 2 H(+) + NADH(2-) + formate  (intracellular)
   Genes: KKY_3844
   KEGG R00604

8. R05237, EC 1.2.1.3
   H2O + trans-3-Chloroallyl aldehyde <=> 2 H(+) + 3-chloroacrylate  (intracellular)
   Genes: KKY_2530 or KKY_26 or KKY_3793
   KEGG R05237

9. R05238, EC 1.2.1.3
   H2O + cis-3-Chloroallyl aldehyde <=> 2 H(+) + cis-3-Chloroacrylic acid  (intracellular)
   Genes: KKY_2530 or KKY_26 or KKY_3793
   KEGG R05238

Subsystem: Chloroalkane and chloroalkene degradation